Alanine, aspartate and glutamate metabolism - Rhodococcus sp. ZPP
KEGG pathway rhzp00250
Organism: Rhodococcus sp. ZPP (Prokaryotes > Bacteria > Actinomycetota > Rhodococcus)
Projected from a reference pathway through KEGG orthologs, so not all of it need apply to this organism.
Only part of this genome's gene assignments is listed here.
Class: Metabolism > Amino acid metabolism

## Reactions
4-Aminobutanoate <=> Succinate semialdehyde. 4-Aminobutanoate + 2-Oxoglutarate <=> Succinate semialdehyde + L-Glutamate (R01648, EC 2.6.1.19). Catalysed by 4-aminobutyrate aminotransferase / (S)-3-amino-2-methylpropionate transaminase / 5-aminovalerate transaminase: gabT (HYG77_23385).
L-Glutamate <=> Ammonia + 2-Oxoglutarate. L-Glutamate + NADP+ + H2O <=> 2-Oxoglutarate + Ammonia + NADPH + H+ (R00248, EC 1.4.1.13, 1.4.1.4). Catalysed by glutamate dehydrogenase (NADP+): gdhA (HYG77_05015); glutamate synthase (NADPH) large chain: HYG77_06850, gltB (HYG77_15780); glutamate synthase (NADPH) small chain: HYG77_02630, HYG77_15775.
L-Glutamine + 2-Oxoglutarate => L-Glutamate. 2 L-Glutamate + NADP+ <=> L-Glutamine + 2-Oxoglutarate + NADPH + H+ (R00114, EC 1.4.1.13). Catalysed by glutamate synthase (NADPH) large chain: HYG77_06850, gltB; glutamate synthase (NADPH) small chain: HYG77_02630, HYG77_15775.
L-Glutamine => Ammonia + L-Glutamate. L-Glutamine + H2O <=> L-Glutamate + Ammonia (R00256, EC 3.5.1.2, 6.3.5.5). Catalysed by glutaminase: glsA (HYG77_29930); carbamoyl-phosphate synthase large subunit: carB (HYG77_30675); carbamoyl-phosphate synthase small subunit: carA (HYG77_30670); phosphoribosylformylglycinamidine synthase subunit PurQ / glutaminase: purQ (HYG77_10100).
L-Glutamine => Carbamoyl phosphate. 2 ATP + L-Glutamine + HCO3- + H2O <=> 2 ADP + Orthophosphate + L-Glutamate + Carbamoyl phosphate (R00575, EC 6.3.5.5). Catalysed by carbamoyl-phosphate synthase large subunit: carB; carbamoyl-phosphate synthase small subunit: carA.
L-Glutamine => D-Glucosamine 6-phosphate. L-Glutamine + D-Fructose 6-phosphate <=> L-Glutamate + D-Glucosamine 6-phosphate (R00768, EC 2.6.1.16). Catalysed by glutamine---fructose-6-phosphate transaminase (isomerizing): glmS (HYG77_27235).
L-Aspartate <=> L-Asparagine. ATP + L-Aspartate + L-Glutamine + H2O <=> AMP + Diphosphate + L-Asparagine + L-Glutamate (R00578, EC 6.3.5.4). Catalysed by asparagine synthase (glutamine-hydrolysing): asnB (HYG77_03300).
L-Aspartate => N-(L-Arginino)succinate. ATP + L-Citrulline + L-Aspartate <=> AMP + Diphosphate + N-(L-Arginino)succinate (R01954, EC 6.3.4.5). Catalysed by argininosuccinate synthase: HYG77_02370.
N-(L-Arginino)succinate => Fumarate. N-(L-Arginino)succinate <=> Fumarate + L-Arginine (R01086, EC 4.3.2.1). Catalysed by argininosuccinate lyase: argH (HYG77_02365).
